consensus_com (YunliEricHsieh/IMIC): Reactions with no subsystem (part 25 of 162)
Organism: an organism or community that the file does not name
46886 reactions and 11786 genes.

4918. MNXR192030_c1
   MNXM1 + 2 MNXM1107755 → MNXM270 + MNXM737103  (cytosol_1)
   Genes: HLX43_14490 and HLX43_14495 and HLX43_14500

4919. MNXR190029_c1
   MNXM737103 + MNXM1102295 → MNXM1 + 2 H2O + MNXM9 + MNXM1107755  (cytosol_1)
   Genes: HLX43_14645 or HLX43_03595 and HLX43_09050 and HLX43_07575

4920. MNXR151780_c1
   4 MNXM1 + MNXM735438 + 4 MNXM731962 → 2 H2O + 4 MNXM731953  (cytosol_1)

4921. MNXR151787_c1
   MNXM731834 + 2 MNXM731953 → 2 MNXM1 + MNXM23 + 2 MNXM731962  (cytosol_1)

4922. MNXR102097_c1
   MNXM1 + MNXM46 → MNXM13 + MNXM23  (cytosol_1)
   Genes: HLX43_05130

4923. MNXR103067_c1
   H2O + MNXM23 + MNXM232 → MNXM13 + MNXM26 + MNXM191  (cytosol_1)
   Genes: HLX43_13475 or HLX43_15015

4924. MNXR189251_c1_r
   MNXM26 + MNXM618 → MNXM1104266 + MNXM291  (cytosol_1)
   Genes: HLX43_01600

4925. MNXR108502_c1
   MNXM1 + MNXM1104266 + MNXM733969 → MNXM26 + MNXM725881  (cytosol_1)
   Genes: HLX43_00435 or HLX43_00890 or HLX43_03495 or HLX43_06905 or HLX43_07320

4926. MNXR152930_c1_r
   MNXM1 + MNXM26 + MNXM319 → MNXM739518 + MNXM738068  (cytosol_1)
   Genes: HLX43_03345

4927. MNXR152930_c1
   MNXM739518 + MNXM738068 → MNXM1 + MNXM26 + MNXM319  (cytosol_1)
   Genes: HLX43_03310 or HLX43_05195 or HLX43_12765 or (HLX43_05200 and HLX43_05205)

4928. MNXR188216_c1
   MNXM1 + MNXM727276 + MNXM1104627 → H2O + MNXM20 + MNXM1104266  (cytosol_1)
   Genes: HLX43_10255 or HLX43_14290

4929. MNXR108580_c1
   MNXM1 + MNXM1104266 + MNXM1101251 → MNXM26 + MNXM3159  (cytosol_1)
   Genes: HLX43_01455 or HLX43_07060

4930. MNXR152866_c1_r
   MNXM1 + MNXM26 + MNXM732926 → MNXM1094289 + MNXM418  (cytosol_1)
   Genes: HLX43_02410 or HLX43_04770

4931. MNXR152864_c1
   MNXM1094289 + MNXM418 → MNXM26 + MNXM732925  (cytosol_1)
   Genes: HLX43_03875

4932. MNXR134353_c1_r
   MNXM1 + MNXM26 + MNXM729663 → MNXM738068 + MNXM739517  (cytosol_1)
   Genes: HLX43_03475 or HLX43_12310

4933. MNXR188694_c1
   MNXM738068 + MNXM1103718 + MNXM735771 → MNXM1 + MNXM9 + MNXM1102191 + MNXM730898  (cytosol_1)
   Genes: HLX43_15980

4934. MNXR146329_c1
   MNXM741334 + MNXM1102191 → H2O + MNXM411 + MNXM729079  (cytosol_1)

4935. MNXR101930_c1
   H2O + MNXM411 → 2 MNXM1 + MNXM9 + MNXM266  (cytosol_1)
   Genes: HLX43_12585

4936. MNXR106446_c1
   2 MNXM1 + MNXM735438 + MNXM291 → 2 MNXM13 + MNXM732620  (cytosol_1)
   Genes: HLX43_02490

4937. MNXR189722_c1
   MNXM738804 + MNXM732620 → H2O + MNXM1106044  (cytosol_1)
   Genes: HLX43_05195 or HLX43_12765

4938. MNXR145591_c1
   MNXM741334 + MNXM1106044 → H2O + MNXM729076 + MNXM738804  (cytosol_1)
   Genes: HLX43_06665

4939. MNXR101474_c1
   H2O + MNXM738804 → MNXM159 + MNXM729302 + MNXM652  (cytosol_1)
   Genes: HLX43_03345

4940. MNXR188557_c1
   MNXM8 + MNXM727276 + MNXM159 → MNXM10 + MNXM13 + MNXM1106156  (cytosol_1)
   Genes: HLX43_10935 or HLX43_12785

4941. MNXR134939_c1
   MNXM1 + MNXM10 + MNXM8011 → MNXM8 + MNXM8010  (cytosol_1)
   Genes: HLX43_05360

4942. MNXR111060_c1
   H2O + MNXM8 + MNXM1378 → 2 MNXM1 + MNXM10 + MNXM1406  (cytosol_1)
   Genes: HLX43_05640

4943. MNXR192002_c1
   MNXM10 + 2 MNXM735438 + 2 MNXM1107903 → MNXM1 + MNXM8 + 2 MNXM732398  (cytosol_1)
   Genes: HLX43_05260 and HLX43_00595

4944. MNXR191197_c1
   2 MNXM1 + 2 MNXM1107908 → MNXM735438 + MNXM732620  (cytosol_1)
   Genes: HLX43_02165

4945. MNXR146538_c1
   MNXM741334 + MNXM732620 → 2 H2O + MNXM729076  (cytosol_1)
   Genes: HLX43_11860

4946. MNXR103159_c1
   MNXM729800 + MNXM732620 → 2 H2O + MNXM736417  (cytosol_1)

4947. MNXR94792_c1
   MNXM736417 + MNXM732866 → MNXM959  (cytosol_1)
   Genes: HLX43_00425

4948. MNXR106991_c1
   MNXM736417 + MNXM186 → MNXM460 + MNXM739946  (cytosol_1)
   Genes: HLX43_14015

4949. MNXR97364_c1
   MNXM73 + MNXM460 → MNXM23 + MNXM77  (cytosol_1)
   Genes: HLX43_01855

4950. MNXR103107_c1
   MNXM3 + MNXM23 + MNXM9 → MNXM1 + MNXM11 + MNXM728294 + MNXM73  (cytosol_1)
   Genes: HLX43_15645

4951. MNXR105310_c1
   MNXM1 + MNXM20 + MNXM256 → MNXM13 + MNXM3480  (cytosol_1)
   Genes: HLX43_07935

4952. MNXR146793_c1
   MNXM1024 + MNXM3480 → MNXM256 + MNXM735017  (cytosol_1)
   Genes: HLX43_03185

4953. MNXR104888_c1
   MNXM3 + MNXM256 → MNXM40333 + MNXM1341  (cytosol_1)
   Genes: HLX43_06895

4954. MNXR190581_c1_r
   MNXM40333 + MNXM1103285 → MNXM728294 + MNXM1103553  (cytosol_1)
   Genes: HLX43_01600

4955. MNXR188167_c1
   3 H2O + MNXM1103553 → 2 MNXM1 + MNXM11 + MNXM39 + MNXM1103734  (cytosol_1)
   Genes: HLX43_05235

4956. MNXR95958_c1
   MNXM1 + MNXM696 → H2O + MNXM13 + MNXM741664  (cytosol_1)
   Genes: HLX43_06905

4957. MNXR126234_c1
   MNXM20 + MNXM741664 → MNXM741173 + MNXM730221  (cytosol_1)
   Genes: HLX43_00265 or HLX43_03370 or HLX43_03375 or HLX43_12765

4958. MNXR126234_c1_r
   MNXM741173 + MNXM730221 → MNXM20 + MNXM741664  (cytosol_1)
   Genes: HLX43_03185

4959. MNXR192556_c1
   MNXM20 + MNXM1108206 → MNXM741173 + MNXM46  (cytosol_1)
   Genes: HLX43_00265 or HLX43_03370 or HLX43_03375 or HLX43_12765 or (HLX43_03370 and HLX43_03375)

4960. MNXR147400_c1
   MNXM46 + MNXM696 → MNXM1108206 + MNXM737312  (cytosol_1)
   Genes: HLX43_00435 or HLX43_00890 or HLX43_03495 or HLX43_06905 or HLX43_07320

4961. MNXR138060_c1
   MNXM3 + MNXM1108206 + MNXM732471 → MNXM1 + MNXM11 + MNXM728294 + MNXM722743  (cytosol_1)
   Genes: HLX43_00265 or HLX43_03370 or HLX43_03375 or HLX43_12765 or (HLX43_03370 and HLX43_07260 and HLX43_07265)

4962. MNXR189836_c1
   MNXM1 + MNXM73 + MNXM1104559 → MNXM23 + MNXM1103428  (cytosol_1)
   Genes: HLX43_06905

4963. MNXR189684_c1
   H2O + MNXM1103428 → MNXM1 + MNXM9 + MNXM1104559  (cytosol_1)
   Genes: HLX43_07155 or HLX43_07545 or (HLX43_07545 and HLX43_07550 and HLX43_12620)

4964. MNXR189674_c1
   H2O + MNXM1104559 → 2 MNXM1 + MNXM9 + MNXM1101868  (cytosol_1)
   Genes: HLX43_10535

4965. MNXR99877_c1
   MNXM1 + MNXM738702 + MNXM77 → MNXM5 + MNXM66  (cytosol_1)
   Genes: HLX43_11370

4966. MNXR107242_c1
   MNXM5 + MNXM727276 + MNXM4498 → MNXM1 + MNXM738702 + MNXM443  (cytosol_1)
   Genes: HLX43_02420

4967. MNXR191945_c1
   MNXM1 + MNXM738702 + MNXM1108073 → MNXM5 + MNXM9 + MNXM739946  (cytosol_1)

4968. MNXR94991_c1
   H2O + MNXM5 + MNXM422 → 2 MNXM1 + MNXM738702 + MNXM192  (cytosol_1)

4969. MNXR97145_c1
   MNXM1 + MNXM73 + MNXM735047 → MNXM23 + MNXM286  (cytosol_1)
   Genes: HLX43_00710

4970. MNXR112228_c1
   MNXM23 + MNXM118 → MNXM422 + MNXM1105732  (cytosol_1)
   Genes: HLX43_00265 or HLX43_03310 or (HLX43_01095 and HLX43_01105 and HLX43_01110) or (HLX43_01095 and HLX43_01100 and HLX43_01105 and HLX43_01110)

4971. MNXR95618_c1
   MNXM1105732 + MNXM69 → MNXM23 + MNXM29  (cytosol_1)
   Genes: HLX43_15420

4972. MNXR103140_c1
   H2O + MNXM3 + MNXM23 → 3 MNXM1 + MNXM728294 + MNXM9 + MNXM73  (cytosol_1)
   Genes: HLX43_03100

4973. MNXR145718_c1
   MNXM1 + MNXM738702 + MNXM1102150 → MNXM5 + MNXM1104393  (cytosol_1)
   Genes: HLX43_06340

4974. MNXR107366_c1
   MNXM5 + MNXM727276 + MNXM858 → MNXM1 + MNXM738702 + MNXM406  (cytosol_1)
   Genes: HLX43_09525 or HLX43_10910

4975. MNXR95442_c1
   MNXM1 + MNXM729595 → MNXM13 + MNXM398  (cytosol_1)
   Genes: HLX43_10080

4976. MNXR107052_c1
   MNXM1 + MNXM1104774 + MNXM291 → MNXM618 + MNXM25  (cytosol_1)
   Genes: HLX43_10675

4977. MNXR192660_c1
   MNXM1 + MNXM25 + MNXM1105937 → MNXM1105762 + MNXM737340  (cytosol_1)
   Genes: HLX43_06395

4978. MNXR192172_c1_r
   MNXM1105762 + MNXM1104717 → MNXM1103616 + MNXM1105936  (cytosol_1)
   Genes: HLX43_02310 or HLX43_02315

4979. MNXR155466_c1
   H2O + MNXM1105936 + MNXM1148 → MNXM1714 + MNXM1105762 + MNXM729302  (cytosol_1)

4980. MNXR152808_c1_r
   MNXM1105762 + MNXM1106007 → MNXM1093479 + MNXM1105936  (cytosol_1)
   Genes: HLX43_02310 or HLX43_02315

4981. MNXR192397_c1
   MNXM1 + MNXM1093479 + MNXM1105937 → MNXM1105762 + MNXM1106007  (cytosol_1)
   Genes: HLX43_14645 or HLX43_03595 and HLX43_09050 and HLX43_07575

4982. MNXR192174_c1_r
   MNXM1104631 + MNXM1105762 → MNXM1105936 + MNXM1092836  (cytosol_1)
   Genes: HLX43_02310 or HLX43_02315

4983. MNXR190103_c1
   MNXM1104266 + MNXM1092836 → MNXM727276 + MNXM1104695  (cytosol_1)
   Genes: HLX43_02310 or HLX43_02315 or HLX43_02735 or HLX43_05135

4984. MNXR190103_c1_r
   MNXM727276 + MNXM1104695 → MNXM1104266 + MNXM1092836  (cytosol_1)
   Genes: HLX43_02310 or HLX43_02315 or HLX43_02735 or HLX43_05135

4985. MNXR190980_c1
   H2O + MNXM1092836 → MNXM1 + MNXM727276 + MNXM1043  (cytosol_1)

4986. MNXR190996_c1
   MNXM3 + MNXM727276 + MNXM1043 → MNXM1 + MNXM11 + MNXM728294 + MNXM1092836  (cytosol_1)

4987. MNXR192175_c1
   MNXM1 + MNXM1092836 + MNXM1105937 → MNXM1104631 + MNXM1105762  (cytosol_1)
   Genes: HLX43_06270

4988. MNXR153436_c1_r
   H2O + MNXM1104631 → MNXM1104681  (cytosol_1)
   Genes: HLX43_12845

4989. MNXR153436_c1
   MNXM1104681 → H2O + MNXM1104631  (cytosol_1)
   Genes: HLX43_12845

4990. MNXR192175_c1_r
   MNXM1104631 + MNXM1105762 → MNXM1 + MNXM1092836 + MNXM1105937  (cytosol_1)
   Genes: HLX43_05550 and HLX43_10350

4991. MNXR192595_c1
   MNXM1 + MNXM1105937 + MNXM1104451 → MNXM13 + MNXM1104270 + MNXM1105762  (cytosol_1)
   Genes: HLX43_04230

4992. MNXR147975_c1_r
   H2O + MNXM1104270 → MNXM726352  (cytosol_1)
   Genes: HLX43_05155 or HLX43_08820 or HLX43_12845

4993. MNXR145158_c1_r
   MNXM8 + MNXM726352 → MNXM1 + MNXM10 + MNXM1103802  (cytosol_1)
   Genes: HLX43_01855 or HLX43_02745 or HLX43_07675

4994. MNXR134933_c1
   MNXM1 + MNXM10 + MNXM8004 → MNXM8 + MNXM8003  (cytosol_1)
   Genes: HLX43_04015 or HLX43_04010

4995. MNXR145064_c1
   MNXM8 + MNXM731248 → MNXM1 + MNXM10 + MNXM731056  (cytosol_1)
   Genes: HLX43_01900

4996. MNXR134938_c1
   MNXM1 + MNXM10 + MNXM8226 → MNXM8 + MNXM8225  (cytosol_1)
   Genes: HLX43_12150 or HLX43_12160

4997. MNXR144972_c1
   H2O + MNXM8 + MNXM741173 → MNXM1 + MNXM10 + MNXM20 + MNXM729302  (cytosol_1)
   Genes: HLX43_09605 or HLX43_12455

4998. MNXR134942_c1
   MNXM1 + MNXM10 + MNXM8150 → MNXM8 + MNXM8148  (cytosol_1)
   Genes: HLX43_05260 and HLX43_00595

4999. MNXR100310_c1
   H2O + MNXM8 + MNXM435 → 2 MNXM1 + MNXM10 + MNXM732052  (cytosol_1)
   Genes: HLX43_06795

5000. MNXR134946_c1
   MNXM1 + MNXM10 + MNXM8016 → MNXM8 + MNXM6637  (cytosol_1)
   Genes: HLX43_08195

5001. MNXR189650_c1
   MNXM8 + MNXM1105912 → MNXM1 + MNXM10 + MNXM1103802  (cytosol_1)
   Genes: HLX43_07675

5002. MNXR134935_c1
   MNXM1 + MNXM10 + MNXM8024 → MNXM8 + MNXM8022  (cytosol_1)
   Genes: HLX43_09460

5003. MNXR158016_c1
   MNXM8 + MNXM1091845 → MNXM1 + MNXM10 + MNXM1091917  (cytosol_1)
   Genes: HLX43_07675

5004. MNXR134930_c1
   MNXM1 + MNXM10 + MNXM8149 → MNXM8 + MNXM8147  (cytosol_1)
   Genes: HLX43_15745

5005. MNXR158017_c1
   MNXM8 + MNXM1091778 → MNXM1 + MNXM10 + MNXM1091872  (cytosol_1)
   Genes: HLX43_07675

5006. MNXR134944_c1
   MNXM1 + MNXM10 + MNXM8221 → MNXM8 + MNXM8219  (cytosol_1)
   Genes: HLX43_09525

5007. MNXR158020_c1
   MNXM8 + MNXM1091773 → MNXM1 + MNXM10 + MNXM1091869  (cytosol_1)
   Genes: HLX43_07675

5008. MNXR135785_c1
   MNXM1 + MNXM10 + MNXM728720 → MNXM8 + MNXM162484  (cytosol_1)
   Genes: HLX43_09090

5009. MNXR135728_c1
   MNXM1 + MNXM162484 + MNXM734212 → MNXM740696 + MNXM737491  (cytosol_1)
   Genes: HLX43_11055

5010. MNXR135716_c1
   MNXM3 + MNXM740696 + MNXM83847 → 2 MNXM1 + MNXM11 + MNXM728294 + MNXM1469  (cytosol_1)
   Genes: HLX43_05550 and HLX43_10350

5011. MNXR135725_c1
   MNXM1469 + MNXM91053 → MNXM740696 + MNXM90512  (cytosol_1)
   Genes: HLX43_11055

5012. MNXR135721_c1
   MNXM3 + MNXM1043 + MNXM740696 → MNXM1 + MNXM11 + MNXM728294 + MNXM728618  (cytosol_1)
   Genes: HLX43_09645

5013. MNXR190575_c1
   MNXM1 + H2O + MNXM1105760 → MNXM729302 + MNXM1103335  (cytosol_1)
   Genes: HLX43_07175 and HLX43_15745

5014. MNXR132656_c1
   MNXM9 + MNXM1103335 → MNXM732487 + MNXM1103205  (cytosol_1)
   Genes: HLX43_11855

5015. MNXR146175_c1_r
   MNXM733114 + MNXM1103205 → MNXM9 + MNXM1103400  (cytosol_1)
   Genes: HLX43_11855

5016. MNXR184979_c1
   MNXM9 + MNXM1106000 → MNXM1137670 + MNXM1106066  (cytosol_1)
   Genes: HLX43_02350 or HLX43_14345 or HLX43_14760 or HLX43_15365 or (HLX43_02350 and HLX43_14345)

5017. MNXR189257_c1
   MNXM1106066 → MNXM1105858  (cytosol_1)
   Genes: HLX43_07420

5018. MNXR192018_c1_r
   MNXM1105858 → MNXM1106065  (cytosol_1)
   Genes: HLX43_07420

5019. MNXR192018_c1
   MNXM1106065 → MNXM1105858  (cytosol_1)
   Genes: HLX43_07420

5020. MNXR145962_c1_r
   MNXM1105858 → MNXM1106068  (cytosol_1)
   Genes: HLX43_12235

5021. MNXR136808_c1
   MNXM1106068 → MNXM1105856  (cytosol_1)
   Genes: HLX43_02055 or HLX43_05105

5022. MNXR191976_c1
   MNXM1105856 → MNXM1107898  (cytosol_1)
   Genes: HLX43_14010

5023. MNXR173116_c1
   MNXM1103428 + MNXM1107898 → MNXM1 + MNXM1104559 + MNXM1106095  (cytosol_1)
   Genes: HLX43_02595 and HLX43_05140 or HLX43_07585 and HLX43_09605 or HLX43_14740

5024. MNXR190163_c1_r
   MNXM40333 + MNXM1104559 → MNXM728294 + MNXM1103428  (cytosol_1)
   Genes: HLX43_01600

5025. MNXR188549_c1
   H2O + MNXM1103428 → MNXM1 + MNXM11 + MNXM1101868  (cytosol_1)
   Genes: (HLX43_05980 and HLX43_05985 and HLX43_05990) or (HLX43_05975 and HLX43_05980 and HLX43_05985 and HLX43_05990)

5026. MNXR107089_c1
   MNXM1 + MNXM738702 + MNXM1102789 → MNXM5 + MNXM727276 + MNXM4534  (cytosol_1)
   Genes: HLX43_03390

5027. MNXR107089_c1_r
   MNXM5 + MNXM727276 + MNXM4534 → MNXM1 + MNXM738702 + MNXM1102789  (cytosol_1)
   Genes: HLX43_09350

5028. MNXR101032_c1
   MNXM1 + MNXM713 → MNXM13 + MNXM282  (cytosol_1)
   Genes: HLX43_03475 or HLX43_11020 or HLX43_12310

5029. MNXR99492_c1
   MNXM735438 + MNXM162674 + MNXM282 → MNXM1 + H2O + MNXM1105927 + MNXM726339 + MNXM2212  (cytosol_1)
   Genes: HLX43_13885

5030. MNXR145926_c1
   MNXM1 + MNXM23 + MNXM1024 → MNXM13 + MNXM730605  (cytosol_1)
   Genes: HLX43_06895

5031. MNXR189782_c1
   MNXM727276 + MNXM730605 → MNXM1104266 + MNXM1277  (cytosol_1)
   Genes: HLX43_01045

5032. MNXR153672_c1
   MNXM1104266 + MNXM1104944 → MNXM1 + MNXM727276 + MNXM729920  (cytosol_1)

5033. MNXR152937_c1
   MNXM1 + MNXM20 + MNXM1024 → MNXM13 + MNXM735017  (cytosol_1)
   Genes: HLX43_02415 or HLX43_04775 or HLX43_06750 or HLX43_13235 and HLX43_13240

5034. MNXR152934_c1_r
   MNXM727276 + MNXM735017 → MNXM1104774 + MNXM1277  (cytosol_1)
   Genes: HLX43_02410 or HLX43_04770 or HLX43_06745 or HLX43_06900 or HLX43_13230

5035. MNXR107306_c1
   MNXM1104774 + MNXM731593 → MNXM25 + MNXM1104235  (cytosol_1)
   Genes: HLX43_05155

5036. MNXR195397_c1
   MNXM1104235 → H2O + MNXM1137668  (cytosol_1)
   Genes: HLX43_04490

5037. MNXR107306_c1_r
   MNXM25 + MNXM1104235 → MNXM1104774 + MNXM731593  (cytosol_1)
   Genes: HLX43_05155

5038. MNXR107488_c1
   MNXM1 + MNXM1104774 + MNXM1747 → MNXM25 + MNXM1104182  (cytosol_1)
   Genes: HLX43_00620 or HLX43_01005 or HLX43_04845 or HLX43_04850 or HLX43_09735

5039. MNXR107488_c1_r
   MNXM25 + MNXM1104182 → MNXM1 + MNXM1104774 + MNXM1747  (cytosol_1)
   Genes: HLX43_00620 or HLX43_01005 or HLX43_04845 or HLX43_04850 or HLX43_09735

5040. MNXR152934_c1
   MNXM1104774 + MNXM1277 → MNXM727276 + MNXM735017  (cytosol_1)
   Genes: HLX43_02410 or HLX43_04770 or HLX43_06745 or HLX43_06900 or HLX43_13230

5041. MNXR154385_c1
   MNXM3 + MNXM727276 + MNXM1092441 → MNXM11 + MNXM728294 + MNXM1092440  (cytosol_1)
   Genes: HLX43_08455

5042. MNXR162546_c1
   H2O + MNXM1092440 → MNXM1 + MNXM727276 + MNXM1092441  (cytosol_1)

5043. MNXR152648_c1
   MNXM1 + MNXM1024 + MNXM732866 → MNXM13 + MNXM740145  (cytosol_1)
   Genes: HLX43_12655

5044. MNXR153363_c1_r
   MNXM727276 + MNXM740145 → MNXM1104531 + MNXM1277  (cytosol_1)
   Genes: HLX43_00435 or HLX43_00890 or HLX43_03495 or HLX43_06905 or HLX43_07320

5045. MNXR162399_c1
   MNXM9 + MNXM1104531 → MNXM727276 + MNXM1093219  (cytosol_1)
   Genes: HLX43_10720

5046. MNXR154386_c1
   MNXM3 + MNXM727276 + MNXM1092471 → MNXM11 + MNXM728294 + MNXM162724  (cytosol_1)
   Genes: HLX43_08455

5047. MNXR162547_c1
   H2O + MNXM162724 → MNXM1 + MNXM727276 + MNXM1092471  (cytosol_1)

5048. MNXR100734_c1
   MNXM1 + MNXM738702 + MNXM361 → MNXM5 + MNXM353  (cytosol_1)
   Genes: HLX43_05930 or HLX43_12780 or HLX43_13840

5049. MNXR100737_c1
   MNXM3 + MNXM353 → MNXM1 + MNXM40333 + MNXM1334  (cytosol_1)
   Genes: HLX43_13055

5050. MNXR104846_c1
   H2O + MNXM1334 → MNXM9 + MNXM142  (cytosol_1)
   Genes: HLX43_00265 or HLX43_03370 or HLX43_03375 or HLX43_12765

5051. MNXR104714_c1
   MNXM142 → MNXM159 + MNXM729302  (cytosol_1)
   Genes: HLX43_09305

5052. MNXR188559_c1
   MNXM727276 + MNXM159 → MNXM1106156 + MNXM39  (cytosol_1)

5053. MNXR146395_c1
   MNXM1106156 + MNXM1104082 → MNXM727276 + MNXM1104105  (cytosol_1)
   Genes: HLX43_04300

5054. MNXR146395_c1_r
   MNXM727276 + MNXM1104105 → MNXM1106156 + MNXM1104082  (cytosol_1)
   Genes: HLX43_04300

5055. MNXR189183_c1
   MNXM1106156 + MNXM1104495 → MNXM727276 + MNXM726584  (cytosol_1)
   Genes: HLX43_00255

5056. MNXR189183_c1_r
   MNXM727276 + MNXM726584 → MNXM1106156 + MNXM1104495  (cytosol_1)
   Genes: HLX43_00435 or HLX43_00890 or HLX43_03495 or HLX43_06905 or HLX43_07320

5057. MNXR188833_c1
   MNXM1106156 + MNXM1103837 → MNXM727276 + MNXM1104147  (cytosol_1)
   Genes: HLX43_04230

5058. MNXR134477_c1
   MNXM727276 + MNXM1104147 → MNXM1106156 + MNXM726654  (cytosol_1)
   Genes: HLX43_02745 or HLX43_11275

5059. MNXR106756_c1_r
   MNXM1106156 + MNXM46 → MNXM23 + MNXM1107904  (cytosol_1)
   Genes: HLX43_08225

5060. MNXR106756_c1
   MNXM23 + MNXM1107904 → MNXM1106156 + MNXM46  (cytosol_1)
   Genes: HLX43_03085 or HLX43_11890

5061. MNXR192556_c1_r
   MNXM741173 + MNXM46 → MNXM20 + MNXM1108206  (cytosol_1)

5062. MNXR153021_c1
   H2O + MNXM3 + MNXM37 + MNXM1108206 → MNXM1 + MNXM11 + MNXM728294 + MNXM741173 + MNXM1107821  (cytosol_1)
   Genes: HLX43_00265 or HLX43_03370 or HLX43_03375 or HLX43_12765

5063. MNXR153029_c1
   MNXM3 + MNXM1107821 + MNXM90665 → MNXM1 + MNXM11 + MNXM728294 + MNXM741178  (cytosol_1)
   Genes: HLX43_02250

5064. MNXR152294_c1
   MNXM1 + MNXM738702 + MNXM730235 → MNXM5 + MNXM1106144  (cytosol_1)
   Genes: HLX43_05950 or HLX43_07910

5065. MNXR152294_c1_r
   MNXM5 + MNXM1106144 → MNXM1 + MNXM738702 + MNXM730235  (cytosol_1)
   Genes: HLX43_05950 or HLX43_07910

5066. MNXR145849_c1
   MNXM1 + MNXM1024 + MNXM263 → MNXM13 + MNXM740469  (cytosol_1)
   Genes: HLX43_09525 or HLX43_10910

5067. MNXR145034_c1_r
   MNXM1 + MNXM727276 + MNXM740469 → MNXM1277 + MNXM1104451  (cytosol_1)
   Genes: HLX43_04915

5068. MNXR145034_c1
   MNXM1277 + MNXM1104451 → MNXM1 + MNXM727276 + MNXM740469  (cytosol_1)
   Genes: HLX43_04915

5069. MNXR100837_c1
   MNXM1 + MNXM315 → MNXM13 + MNXM518  (cytosol_1)
   Genes: HLX43_11275

5070. MNXR95744_c1
   H2O + MNXM8 + MNXM518 → 2 MNXM1 + MNXM10 + MNXM383  (cytosol_1)
   Genes: HLX43_05085 or HLX43_05930 or HLX43_12780 or HLX43_13840

5071. MNXR134936_c1
   MNXM1 + MNXM10 + MNXM8176 → MNXM8 + MNXM8175  (cytosol_1)
   Genes: HLX43_00255

5072. MNXR188200_c1
   MNXM8 + MNXM1104721 → MNXM1 + MNXM10 + MNXM1104699  (cytosol_1)
   Genes: HLX43_07675

5073. MNXR107148_c1_r
   MNXM1 + MNXM10 + MNXM963 → MNXM8 + MNXM341  (cytosol_1)
   Genes: HLX43_07095

5074. MNXR139050_c1
   MNXM341 → H2O + MNXM440  (cytosol_1)
   Genes: HLX43_00860 or HLX43_04200

5075. MNXR138209_c1
   MNXM3 + MNXM440 → MNXM1 + MNXM40333 + MNXM649  (cytosol_1)
   Genes: HLX43_14125

5076. MNXR191961_c1
   MNXM1 + MNXM738702 + MNXM1103802 → MNXM5 + MNXM1105912  (cytosol_1)
   Genes: HLX43_04190

5077. MNXR108069_c1
   MNXM1105912 → MNXM162788  (cytosol_1)
   Genes: HLX43_00600 (can also be spontaneous)

5078. MNXR147976_c1
   MNXM162788 → H2O + MNXM1104270  (cytosol_1)
   Genes: HLX43_06980

5079. MNXR147976_c1_r
   H2O + MNXM1104270 → MNXM162788  (cytosol_1)
   Genes: HLX43_12845 or HLX43_08820

5080. MNXR108069_c1_r
   MNXM162788 → MNXM1105912  (cytosol_1)
   Genes: HLX43_00600 (can also be spontaneous)

5081. MNXR192124_c1
   MNXM1105912 → H2O + MNXM1104270  (cytosol_1)
   Genes: HLX43_08340

5082. MNXR146360_c1
   H2O + MNXM5 + MNXM735171 → MNXM1 + MNXM738702 + MNXM741173 + MNXM741240  (cytosol_1)

5083. MNXR107385_c1
   MNXM1 + MNXM738702 + MNXM953 → MNXM5 + MNXM727276 + MNXM2283  (cytosol_1)
   Genes: HLX43_08225

5084. MNXR107385_c1_r
   MNXM5 + MNXM727276 + MNXM2283 → MNXM1 + MNXM738702 + MNXM953  (cytosol_1)
   Genes: HLX43_08225

5085. MNXR145409_c1
   MNXM1 + MNXM738702 + MNXM310 → MNXM5 + MNXM732880  (cytosol_1)
   Genes: HLX43_09930

5086. MNXR134314_c1
   MNXM5 + MNXM602 → MNXM1 + MNXM738702 + MNXM114461  (cytosol_1)
   Genes: HLX43_06980

5087. MNXR134314_c1_r
   MNXM1 + MNXM738702 + MNXM114461 → MNXM5 + MNXM602  (cytosol_1)
   Genes: HLX43_00370 or HLX43_01005 or HLX43_09685 or HLX43_12655

5088. MNXR107551_c1
   MNXM5 + MNXM727276 + MNXM1107985 → MNXM1 + MNXM738702 + MNXM987  (cytosol_1)
   Genes: HLX43_00620 or HLX43_04845 or HLX43_04850

5089. MNXR147613_c1
   MNXM1 + MNXM73 + MNXM735704 → MNXM23 + MNXM729018  (cytosol_1)
   Genes: HLX43_09195

5090. MNXR104504_c1
   MNXM23 + MNXM737787 → MNXM1105732 + MNXM392  (cytosol_1)
   Genes: HLX43_02255

5091. MNXR95865_c1
   MNXM244 + MNXM1105732 → MNXM23 + MNXM144  (cytosol_1)
   Genes: HLX43_05130

5092. MNXR95865_c1_r
   MNXM23 + MNXM144 → MNXM244 + MNXM1105732  (cytosol_1)
   Genes: HLX43_05160

5093. MNXR95854_c1
   MNXM1 + MNXM1105732 + MNXM727687 → MNXM13 + MNXM727276 + MNXM726864  (cytosol_1)
   Genes: HLX43_00620 or HLX43_04845 or HLX43_04850

5094. MNXR154387_c1
   MNXM3 + MNXM727276 + MNXM1092437 → MNXM11 + MNXM728294 + MNXM6018  (cytosol_1)
   Genes: HLX43_08455

5095. MNXR162529_c1
   MNXM6018 → H2O + MNXM1094269  (cytosol_1)

5096. MNXR156101_c1_r
   H2O + MNXM1094269 → MNXM1091845  (cytosol_1)
   Genes: HLX43_12845

5097. MNXR156101_c1
   MNXM1091845 → H2O + MNXM1094269  (cytosol_1)
   Genes: HLX43_12845

5098. MNXR162529_c1_r
   H2O + MNXM1094269 → MNXM6018  (cytosol_1)

5099. MNXR162548_c1
   H2O + MNXM6018 → MNXM1 + MNXM727276 + MNXM1092437  (cytosol_1)

5100. MNXR146698_c1
   2 MNXM1 + 2 MNXM1104890 + MNXM737082 → 2 MNXM1102128 + MNXM1104084  (cytosol_1)
   Genes: HLX43_15420

5101. MNXR188966_c1_r
   MNXM1102128 + MNXM1104134 → MNXM1104890 + MNXM734122  (cytosol_1)
   Genes: HLX43_03510 or HLX43_04280

5102. MNXR188966_c1
   MNXM1104890 + MNXM734122 → MNXM1102128 + MNXM1104134  (cytosol_1)
   Genes: HLX43_03510 or HLX43_04280

5103. MNXR188968_c1_r
   MNXM1102128 + MNXM1103774 → MNXM1104890 + MNXM730462  (cytosol_1)
   Genes: HLX43_04230

5104. MNXR188968_c1
   MNXM1104890 + MNXM730462 → MNXM1102128 + MNXM1103774  (cytosol_1)
   Genes: HLX43_02310 or HLX43_02315 or HLX43_02735 or HLX43_05135

5105. MNXR146701_c1_r
   MNXM1102128 + MNXM1104136 → MNXM1104890 + MNXM1103903  (cytosol_1)
   Genes: HLX43_09525 or HLX43_10910

5106. MNXR146701_c1
   MNXM1104890 + MNXM1103903 → MNXM1102128 + MNXM1104136  (cytosol_1)
   Genes: HLX43_09525 or HLX43_10910

5107. MNXR146703_c1_r
   MNXM1102128 + MNXM1104601 → MNXM1104890 + MNXM733896  (cytosol_1)
   Genes: HLX43_07320

5108. MNXR147900_c1
   MNXM1 + MNXM1104890 + MNXM1107683 → MNXM1102128 + MNXM737977  (cytosol_1)
   Genes: HLX43_00435 or HLX43_00620 or HLX43_00890 or HLX43_02155 or HLX43_02385 or HLX43_02740 or HLX43_03360 or HLX43_03415 or HLX43_03475 or HLX43_03495 or HLX43_04605 or HLX43_04840 or HLX43_04845 or HLX43_04850 or HLX43_04915 or HLX43_04920 or HLX43_06905 or HLX43_06960 or HLX43_06985 or HLX43_07320 or HLX43_07670 or HLX43_08395 or HLX43_08920 or HLX43_09735 or HLX43_11020 or HLX43_11280 or HLX43_11560 or HLX43_11825 or HLX43_12155 or HLX43_12310 or HLX43_12655 or HLX43_12780 or HLX43_12895 or HLX43_13200 or HLX43_15110 and HLX43_04165 or HLX43_05985 and HLX43_08785 or HLX43_15960 and HLX43_08810 and HLX43_12455 and HLX43_13045 and HLX43_15745 or HLX43_03280

5109. MNXR188970_c1_r
   MNXM1102128 + MNXM1103691 → MNXM1104890 + MNXM732617  (cytosol_1)
   Genes: HLX43_04230

5110. MNXR146703_c1
   MNXM1104890 + MNXM733896 → MNXM1102128 + MNXM1104601  (cytosol_1)
   Genes: HLX43_03690

5111. MNXR108835_c1_r
   MNXM1102128 + MNXM741785 → MNXM1104890 + MNXM4971  (cytosol_1)
   Genes: HLX43_04230

5112. MNXR188970_c1
   MNXM1104890 + MNXM732617 → MNXM1102128 + MNXM1103691  (cytosol_1)
   Genes: HLX43_04230

5113. MNXR108836_c1_r
   MNXM1102128 + MNXM9851 → MNXM1104890 + MNXM736913  (cytosol_1)

5114. MNXR108835_c1
   MNXM1104890 + MNXM4971 → MNXM1102128 + MNXM741785  (cytosol_1)
   Genes: HLX43_04230

5115. MNXR188972_c1_r
   MNXM1102128 + MNXM1103684 → MNXM1104890 + MNXM2673  (cytosol_1)

5116. MNXR108836_c1
   MNXM1104890 + MNXM736913 → MNXM1102128 + MNXM9851  (cytosol_1)
   Genes: HLX43_13440

5117. MNXR110814_c1_r
   MNXM1102128 + MNXM13157 → MNXM1104890 + MNXM3152  (cytosol_1)
   Genes: HLX43_13270

5118. MNXR188972_c1
   MNXM1104890 + MNXM2673 → MNXM1102128 + MNXM1103684  (cytosol_1)

5119. MNXR147757_c1_r
   MNXM1102128 + MNXM741363 → MNXM1104754 + MNXM738571  (cytosol_1)
   Genes: HLX43_05490

5120. MNXR147240_c1
   MNXM1103046 + MNXM738571 → MNXM1 + MNXM1103302 + MNXM1107699  (cytosol_1)
   Genes: HLX43_01860 or HLX43_08620

5121. MNXR148659_c1_r
   MNXM1 + MNXM1103302 + MNXM732196 → MNXM1103046 + MNXM730083  (cytosol_1)
   Genes: HLX43_06495

5122. MNXR148659_c1
   MNXM1103046 + MNXM730083 → MNXM1 + MNXM1103302 + MNXM732196  (cytosol_1)
   Genes: HLX43_05140 or HLX43_07585

5123. MNXR149037_c1_r
   MNXM1 + MNXM1103302 + MNXM741462 → MNXM738571 + MNXM1103500  (cytosol_1)
   Genes: HLX43_00795

5124. MNXR149037_c1
   MNXM738571 + MNXM1103500 → MNXM1 + MNXM1103302 + MNXM741462  (cytosol_1)
   Genes: HLX43_00795

5125. MNXR192357_c1_r
   MNXM1 + MNXM1103302 + MNXM1105955 → MNXM1103046 + MNXM741340  (cytosol_1)
   Genes: HLX43_02415 or HLX43_04775 or HLX43_06750 or HLX43_13235 and HLX43_13240

5126. MNXR192357_c1
   MNXM1103046 + MNXM741340 → MNXM1 + MNXM1103302 + MNXM1105955  (cytosol_1)
   Genes: HLX43_03620

5127. MNXR136194_c1_r
   45 MNXM1 + 45 MNXM1103302 + MNXM7696 → MNXM2843 + 45 MNXM740148  (cytosol_1)
   Genes: HLX43_03170 or HLX43_03310

5128. MNXR136194_c1
   MNXM2843 + 45 MNXM740148 → 45 MNXM1 + 45 MNXM1103302 + MNXM7696  (cytosol_1)
   Genes: HLX43_03170 or HLX43_03310

5129. MNXR136255_c1_r
   MNXM1103302 + MNXM11392 → MNXM66 + MNXM8379  (cytosol_1)
   Genes: HLX43_00485

5130. MNXR99894_c1
   H2O + MNXM66 → MNXM9 + MNXM89612  (cytosol_1)
   Genes: none (spontaneous)

5131. MNXR100348_c1
   MNXM3 + MNXM89612 → MNXM1 + MNXM40333 + MNXM66  (cytosol_1)
   Genes: HLX43_14645

5132. MNXR146814_c1
   MNXM1 + MNXM738702 + MNXM728262 → MNXM5 + MNXM528  (cytosol_1)
   Genes: HLX43_04230

5133. MNXR152945_c1
   H2O + MNXM5 + MNXM473 → MNXM1 + MNXM738702 + MNXM737266  (cytosol_1)
   Genes: HLX43_03690

5134. MNXR152979_c1
   MNXM1 + H2O + MNXM2073 → MNXM729302 + MNXM737266  (cytosol_1)
   Genes: HLX43_13270

5135. MNXR188487_c1
   MNXM3 + MNXM729302 + MNXM1103300 → MNXM1 + MNXM11 + MNXM8 + MNXM728294  (cytosol_1)
   Genes: HLX43_06330

5136. MNXR97076_c1
   MNXM1 + H2O + MNXM625 → MNXM729302 + MNXM935  (cytosol_1)
   Genes: HLX43_02410 or HLX43_04770 or HLX43_06745 or HLX43_06900 or HLX43_13230

5137. MNXR96060_c1
   MNXM3 + MNXM729302 + MNXM1108206 → 2 MNXM1 + MNXM11 + MNXM728294 + MNXM1107821  (cytosol_1)
   Genes: HLX43_15315

5138. MNXR137145_c1_r
   MNXM29 + MNXM1107821 → H2O + MNXM8664  (cytosol_1)
   Genes: HLX43_14645

5139. MNXR137145_c1
   H2O + MNXM8664 → MNXM29 + MNXM1107821  (cytosol_1)
   Genes: HLX43_14645

5140. MNXR100352_c1
   H2O + MNXM735438 + MNXM29 → MNXM729302 + MNXM732620 + MNXM69  (cytosol_1)
   Genes: HLX43_16000

5141. MNXR100305_c1
   H2O + MNXM735438 + MNXM69 → MNXM1 + MNXM291 + MNXM732620  (cytosol_1)
   Genes: HLX43_05895 or HLX43_06905

5142. MNXR107738_c1
   MNXM1 + MNXM738702 + MNXM1562 → MNXM5 + MNXM4041  (cytosol_1)
   Genes: HLX43_00420

5143. MNXR147597_c1
   MNXM5 + MNXM1118 → MNXM1 + MNXM738702 + MNXM732881  (cytosol_1)
   Genes: HLX43_00435 or HLX43_00620 or HLX43_00890 or HLX43_02155 or HLX43_02385 or HLX43_02740 or HLX43_03360 or HLX43_03415 or HLX43_03475 or HLX43_03495 or HLX43_04605 or HLX43_04840 or HLX43_04845 or HLX43_04850 or HLX43_04915 or HLX43_04920 or HLX43_06905 or HLX43_06960 or HLX43_06985 or HLX43_07320 or HLX43_07670 or HLX43_08395 or HLX43_08920 or HLX43_09735 or HLX43_11020 or HLX43_11280 or HLX43_11560 or HLX43_11825 or HLX43_12155 or HLX43_12310 or HLX43_12655 or HLX43_12780 or HLX43_12895 or HLX43_13200 or HLX43_15110 and HLX43_04165 or HLX43_05985 and HLX43_08785 or HLX43_15960 and HLX43_08810 and HLX43_12455 and HLX43_13045 and HLX43_15745 or HLX43_03280

5144. MNXR107828_c1
   MNXM1 + H2O + MNXM728946 → MNXM729302 + MNXM1762  (cytosol_1)
   Genes: HLX43_00435 or HLX43_00890 or HLX43_03495 or HLX43_06905 or HLX43_07320

5145. MNXR108009_c1
   2 H2O + MNXM3 + MNXM1762 → 2 MNXM1 + MNXM40333 + MNXM9 + MNXM1760  (cytosol_1)
   Genes: HLX43_01825

5146. MNXR107988_c1
   MNXM1 + MNXM1104774 + MNXM1107725 → MNXM25 + MNXM163785  (cytosol_1)
   Genes: HLX43_00435 or HLX43_00890 or HLX43_03495 or HLX43_06905 or HLX43_07320

5147. MNXR107988_c1_r
   MNXM25 + MNXM163785 → MNXM1 + MNXM1104774 + MNXM1107725  (cytosol_1)
   Genes: HLX43_14015

5148. MNXR188435_c1
   MNXM1104774 → MNXM738783  (cytosol_1)
   Genes: HLX43_05970

5149. MNXR123164_c1
   MNXM1 + MNXM738783 → MNXM13 + MNXM1106156  (cytosol_1)
   Genes: HLX43_04840

5150. MNXR188878_c1_r
   MNXM40333 + MNXM1104774 + MNXM9 → MNXM3 + MNXM727276 + MNXM25  (cytosol_1)
   Genes: HLX43_03605 or HLX43_03610

5151. MNXR145548_c1_r
   MNXM23 + MNXM25 → MNXM1104204  (cytosol_1)
   Genes: HLX43_01845 or HLX43_13935

5152. MNXR145548_c1
   MNXM1104204 → MNXM23 + MNXM25  (cytosol_1)
   Genes: HLX43_11890

5153. MNXR153417_c1
   MNXM1 + MNXM23 + MNXM739946 → MNXM13 + MNXM622  (cytosol_1)
   Genes: HLX43_06985

5154. MNXR104858_c1
   MNXM3 + MNXM738068 + MNXM622 + MNXM76 → MNXM1 + MNXM11 + H2O + MNXM728294 + MNXM13 + MNXM107505 + MNXM1105732 + MNXM960  (cytosol_1)
   Genes: HLX43_09350

5155. MNXR134416_c1
   MNXM1105732 + MNXM305 → MNXM23 + MNXM732376  (cytosol_1)
   Genes: HLX43_04330

5156. MNXR109738_c1
   MNXM23 + MNXM282 → MNXM1105732 + MNXM434  (cytosol_1)
   Genes: HLX43_00435 or HLX43_00890 or HLX43_03495 or HLX43_06905 or HLX43_07320

5157. MNXR147981_c1
   MNXM3 + MNXM1105732 + MNXM89576 → MNXM1 + MNXM11 + MNXM728294 + MNXM741305  (cytosol_1)
   Genes: HLX43_00670

5158. MNXR107872_c1
   MNXM1 + MNXM738702 + MNXM1103496 → MNXM5 + MNXM716  (cytosol_1)
   Genes: HLX43_13065

5159. MNXR107662_c1
   MNXM5 + MNXM1686 → MNXM1 + MNXM738702 + MNXM518  (cytosol_1)
   Genes: HLX43_00435 or HLX43_00890 or HLX43_03495 or HLX43_06905 or HLX43_07320

5160. MNXR192338_c1
   MNXM1 + MNXM738702 + MNXM1106007 → MNXM5 + MNXM1093479  (cytosol_1)
   Genes: HLX43_02310 or HLX43_02315

5161. MNXR95016_c1
   H2O + MNXM5 + MNXM479 → 2 MNXM1 + MNXM738702 + MNXM735208  (cytosol_1)
   Genes: HLX43_00370 or HLX43_01005 or HLX43_09685 or HLX43_12655

5162. MNXR105362_c1
   MNXM1 + MNXM741173 + MNXM1105116 → H2O + MNXM13 + MNXM1104882  (cytosol_1)
   Genes: HLX43_02310 or HLX43_02315

5163. MNXR108560_c1_r
   H2O + MNXM1104882 → MNXM741173 + MNXM4482  (cytosol_1)
   Genes: HLX43_02740 or HLX43_07670 or HLX43_11280

5164. MNXR108560_c1
   MNXM741173 + MNXM4482 → H2O + MNXM1104882  (cytosol_1)
   Genes: HLX43_02740 or HLX43_07670 or HLX43_11280

5165. MNXR145008_c1
   MNXM3 + MNXM741173 + MNXM118 → MNXM1 + MNXM40333 + MNXM9 + MNXM731265  (cytosol_1)
   Genes: HLX43_02855

5166. MNXR108579_c1
   2 MNXM1 + 2 MNXM738702 + MNXM735438 + MNXM1182 → H2O + 2 MNXM5 + MNXM732203  (cytosol_1)
   Genes: HLX43_14030

5167. MNXR146520_c1
   MNXM5 + MNXM1106112 → MNXM1 + MNXM738702 + MNXM1104310  (cytosol_1)
   Genes: HLX43_14350

5168. MNXR146516_c1_r
   MNXM1104310 → MNXM1104509  (cytosol_1)
   Genes: HLX43_02155

5169. MNXR146516_c1
   MNXM1104509 → MNXM1104310  (cytosol_1)
   Genes: HLX43_02155

5170. MNXR146520_c1_r
   MNXM1 + MNXM738702 + MNXM1104310 → MNXM5 + MNXM1106112  (cytosol_1)
   Genes: HLX43_00615 or HLX43_11560 or HLX43_15610

5171. MNXR148007_c1
   H2O + MNXM5 + MNXM741240 → 2 MNXM1 + MNXM738702 + MNXM268  (cytosol_1)
   Genes: HLX43_13925

5172. MNXR108581_c1
   MNXM1 + MNXM3 + MNXM1137660 → MNXM40333 + MNXM4296  (cytosol_1)
   Genes: HLX43_00435 or HLX43_00620 or HLX43_00890 or HLX43_02155 or HLX43_02385 or HLX43_02740 or HLX43_03360 or HLX43_03415 or HLX43_03475 or HLX43_03495 or HLX43_04605 or HLX43_04840 or HLX43_04845 or HLX43_04850 or HLX43_04915 or HLX43_04920 or HLX43_06905 or HLX43_06960 or HLX43_06985 or HLX43_07320 or HLX43_07670 or HLX43_08395 or HLX43_08920 or HLX43_09735 or HLX43_11020 or HLX43_11280 or HLX43_11560 or HLX43_11825 or HLX43_12155 or HLX43_12310 or HLX43_12655 or HLX43_12780 or HLX43_12895 or HLX43_13200 or HLX43_15110 and HLX43_04165 or HLX43_05985 and HLX43_08785 or HLX43_15960 and HLX43_08810 and HLX43_12455 and HLX43_13045 and HLX43_15745 or HLX43_03280

5173. MNXR96085_c1_r
   MNXM40333 + MNXM1177 → MNXM3 + MNXM1108206  (cytosol_1)
   Genes: HLX43_04825 or HLX43_10930

5174. MNXR96085_c1
   MNXM3 + MNXM1108206 → MNXM40333 + MNXM1177  (cytosol_1)
   Genes: HLX43_04105

5175. MNXR96039_c1
   MNXM1 + MNXM738702 + MNXM1177 → MNXM5 + MNXM9 + MNXM361  (cytosol_1)

5176. MNXR97074_c1
   MNXM741173 + MNXM361 → MNXM20 + MNXM840  (cytosol_1)
   Genes: HLX43_00890 or HLX43_03495 or HLX43_07320

5177. MNXR190730_c1
   MNXM20 + MNXM728337 → MNXM741173 + MNXM1103447  (cytosol_1)
   Genes: HLX43_00265 or HLX43_03370 or HLX43_03375 or HLX43_12765

5178. MNXR135305_c1
   MNXM1 + MNXM1024 + MNXM1103447 → MNXM13 + MNXM738205  (cytosol_1)
   Genes: HLX43_00240

5179. MNXR135216_c1_r
   MNXM727276 + MNXM738205 → MNXM1105985 + MNXM1277  (cytosol_1)
   Genes: HLX43_12845

5180. MNXR190920_c1
   MNXM1105985 + MNXM1277 → MNXM727276 + MNXM9096  (cytosol_1)
   Genes: HLX43_00435 or HLX43_00890 or HLX43_03495 or HLX43_06905 or HLX43_07320

5181. MNXR154389_c1
   MNXM3 + MNXM727276 + MNXM1092468 → MNXM11 + MNXM728294 + MNXM1092467  (cytosol_1)
   Genes: HLX43_08455

5182. MNXR162532_c1
   MNXM1092467 → H2O + MNXM1094261  (cytosol_1)

5183. MNXR156110_c1_r
   H2O + MNXM1094261 → MNXM1091791  (cytosol_1)
   Genes: HLX43_12845

5184. MNXR156110_c1
   MNXM1091791 → H2O + MNXM1094261  (cytosol_1)
   Genes: HLX43_12845

5185. MNXR162532_c1_r
   H2O + MNXM1094261 → MNXM1092467  (cytosol_1)

5186. MNXR158025_c1
   MNXM8 + MNXM1091791 → MNXM1 + MNXM10 + MNXM1091880  (cytosol_1)
   Genes: HLX43_07675

5187. MNXR159072_c1
   MNXM727276 + MNXM1091880 → MNXM1092822 + MNXM1104266  (cytosol_1)

5188. MNXR153842_c1
   MNXM1092822 → MNXM1092821  (cytosol_1)
   Genes: HLX43_00560

5189. MNXR156111_c1_r
   H2O + MNXM1092821 → MNXM1091775  (cytosol_1)
   Genes: HLX43_05155 or HLX43_08820 or HLX43_12845

5190. MNXR156111_c1
   MNXM1091775 → H2O + MNXM1092821  (cytosol_1)
   Genes: HLX43_05155 or HLX43_08820 or HLX43_12845

5191. MNXR158026_c1
   MNXM8 + MNXM1091775 → MNXM1 + MNXM10 + MNXM1091871  (cytosol_1)
   Genes: HLX43_07675

5192. MNXR159073_c1
   MNXM727276 + MNXM1091871 → MNXM1104266 + MNXM1105051  (cytosol_1)
   Genes: HLX43_06630 or (HLX43_06625 and HLX43_06630)

5193. MNXR109645_c1
   MNXM1 + MNXM1104266 + MNXM728199 → MNXM26 + MNXM1104673  (cytosol_1)
   Genes: HLX43_03690

5194. MNXR188621_c1_r
   MNXM1 + MNXM738702 + MNXM1104673 → MNXM5 + MNXM1106156  (cytosol_1)
   Genes: HLX43_04770

5195. MNXR100699_c1
   MNXM5 + MNXM736064 → 2 MNXM1 + MNXM738702 + MNXM848  (cytosol_1)
   Genes: HLX43_00435 or HLX43_00890 or HLX43_03495 or HLX43_06905 or HLX43_07320

5196. MNXR108955_c1
   MNXM1 + MNXM1145 + MNXM2014 → MNXM1933 + MNXM399 + MNXM921  (cytosol_1)
   Genes: HLX43_00705

5197. MNXR132730_c1
   2 MNXM1 + H2O + MNXM1015 → MNXM13 + MNXM729302 + MNXM9987  (cytosol_1)
   Genes: HLX43_03415 or HLX43_06135 or HLX43_06985

5198. MNXR96486_c1
   2 MNXM3 + MNXM60 + MNXM729302 → 2 MNXM1 + 2 MNXM40333 + MNXM9 + MNXM138  (cytosol_1)
   Genes: HLX43_11955

5199. MNXR102137_c1
   MNXM741175 + MNXM138 → MNXM1 + MNXM9 + MNXM732471  (cytosol_1)
   Genes: HLX43_05550 and HLX43_10350

5200. MNXR146717_c1
   4 MNXM1 + MNXM726770 → 4 MNXM13 + MNXM1322  (cytosol_1)
   Genes: HLX43_00435 or HLX43_00890 or HLX43_03495 or HLX43_06905 or HLX43_07320

5201. MNXR109366_c1
   MNXM1 + MNXM2588 → MNXM13 + MNXM2328  (cytosol_1)
   Genes: HLX43_15355

5202. MNXR134580_c1
   MNXM1 + H2O + MNXM1545 → MNXM13 + MNXM729302 + MNXM117  (cytosol_1)
   Genes: HLX43_03505 and HLX43_03690

5203. MNXR105149_c1
   MNXM3 + MNXM60 + MNXM117 → MNXM1 + MNXM40333 + MNXM9 + MNXM1122  (cytosol_1)
   Genes: HLX43_00620 or HLX43_01005 or HLX43_04845 or HLX43_04850 or HLX43_09735

5204. MNXR145174_c1
   2 MNXM1 + MNXM738702 + MNXM1103802 → MNXM5 + MNXM162788  (cytosol_1)
   Genes: HLX43_03690

5205. MNXR94839_c1
   H2O + MNXM5 + MNXM1401 → 2 MNXM1 + MNXM738702 + MNXM645  (cytosol_1)
   Genes: HLX43_01895

5206. MNXR110325_c1
   MNXM1 + MNXM738702 + MNXM727079 → H2O + MNXM5 + MNXM734430  (cytosol_1)
   Genes: HLX43_04695

5207. MNXR148251_c1
   MNXM5 + MNXM169484 → MNXM1 + MNXM738702 + MNXM732894  (cytosol_1)
   Genes: HLX43_00615 or HLX43_11560 or HLX43_15610

5208. MNXR110326_c1
   MNXM1 + MNXM738702 + MNXM3639 → H2O + MNXM5 + MNXM114386  (cytosol_1)
   Genes: HLX43_09525 or HLX43_10910

5209. MNXR105368_c1
   2 H2O + MNXM5 + MNXM848 → MNXM1 + MNXM738702 + MNXM733010  (cytosol_1)
   Genes: HLX43_07175 and HLX43_07180

5210. MNXR110394_c1
   MNXM1 + MNXM738702 + MNXM2221 → H2O + MNXM5 + MNXM740627  (cytosol_1)
   Genes: HLX43_03510 or HLX43_04280

5211. MNXR134473_c1
   MNXM5 + MNXM1103600 → MNXM1 + MNXM738702 + MNXM1103598  (cytosol_1)
   Genes: HLX43_02745 or HLX43_11275

5212. MNXR134473_c1_r
   MNXM1 + MNXM738702 + MNXM1103598 → MNXM5 + MNXM1103600  (cytosol_1)
   Genes: HLX43_02745 or HLX43_11275

5213. MNXR94841_c1
   H2O + MNXM5 + MNXM1633 → 2 MNXM1 + MNXM738702 + MNXM3473  (cytosol_1)
   Genes: HLX43_00435 or HLX43_00890 or HLX43_03495 or HLX43_06905 or HLX43_07320

5214. MNXR151576_c1
   MNXM1 + MNXM20 + MNXM799 → MNXM13 + MNXM23 + MNXM727528  (cytosol_1)
   Genes: HLX43_09350

5215. MNXR192605_c1
   2 MNXM1 + MNXM23 + MNXM727276 + MNXM1105928 → MNXM13 + MNXM1104266 + MNXM1107623  (cytosol_1)
   Genes: HLX43_09065

5216. MNXR134854_c1
   MNXM1104266 + MNXM10883 → MNXM1106093 + MNXM304  (cytosol_1)
   Genes: HLX43_03580 or HLX43_05125 or HLX43_07665 or HLX43_09250 or HLX43_10595 or HLX43_15105 or HLX43_09645

5217. MNXR145554_c1
   MNXM740692 + MNXM1106093 → MNXM727276 + MNXM731937  (cytosol_1)
   Genes: HLX43_09175